Pyrimidine metabolism in Variovorax paradoxus 110B
Subsystem of EMBL GEMs Variovorax paradoxus 110B, a genome-scale metabolic model of Variovorax paradoxus 110B. It holds 4 reactions and 3 genes.
The model file names no subsystems; reactions are grouped by the subsystem or pathway that their identifiers have in BiGG, VMH, KEGG or MetaCyc, so a group may be only a fragment of its pathway.

reaction | equation | compartment | EC | gene rule | PMID
DCMPDA: DCMP deaminase | DCMP + H+ + H2O <-> DUMP + Ammonium | cytosol | 3.5.4.12 | WP_080647947.1 | -
DCTPD2: DCTP deaminase | CTP + H+ + H2O -> Ammonium + UTP | cytosol | 3.5.4.13 | dcd [WP_019655140_1] | -
ITCY: ITP:cytidine 5'-phosphotransferase | Cytidine + ITP -> CMP + H+ + IDP | cytosol | 2.7.1.48 | FHY06_RS30620 [WP_019657559_1] | -
URIK3: Uridine kinase (ITP:Uridine) | ITP + Uridine -> H+ + IDP + UMP | cytosol | 2.7.1.48 | FHY06_RS30620 [WP_019657559_1] | -

Genes: WP_080647947.1, dcd, FHY06_RS30620